Fatty Acid Degradation in an organism or community that the file does not name
Subsystem of JX_bin_31_pep (JianfengLiu1/Biohydrogen_GEMs_iMeta), a genome-scale metabolic model of an organism or community that the file does not name. It holds 4 reactions and 1 gene.
The model file names no subsystems; reactions are grouped by the subsystem or pathway that their identifiers have in BiGG, VMH, KEGG or MetaCyc, so a group may be only a fragment of its pathway.

1. Acyl-CoA dehydrogenase (butanoyl-CoA) (ACOAD1), EC 1.3.1.44, 1.3.1.9, 1.3.99.2
   Crotonoyl-CoA + H+ + NADH → Butanoyl-CoA + NAD+  (cytosol)
   Genes: JX_bin_31_GM000169

2. Acyl-CoA dehydrogenase (hexanoyl-CoA) (ACOAD2), EC 1.3.1.44
   H+ + Trans-Hex-2-enoyl-CoA + NADH ⇌ Hexanoyl-CoA (n-C6:0CoA) + NAD+  (cytosol)
   Genes: JX_bin_31_GM000169

3. Acyl-CoA dehydrogenase (octanoyl-CoA) (ACOAD3), EC 1.3.99.3
   NAD+ + Octanoyl-CoA (n-C8:0CoA) ⇌ H+ + NADH + Trans-Oct-2-enoyl-CoA  (cytosol)
   Genes: JX_bin_31_GM000169

4. Acyl-CoA dehydrogenase (tetradecanoyl-CoA) (ACOAD6), EC 1.3.99.3
   NAD+ + Tetradecanoyl-CoA (n-C14:0CoA) ⇌ H+ + NADH + Trans-Tetradec-2-enoyl-CoA  (cytosol)
   Genes: JX_bin_31_GM000169